Fatty acid metabolism - Streptomyces akebiae
KEGG pathway sakb01212
Organism: Streptomyces akebiae (Prokaryotes > Bacteria > Actinomycetota > Streptomyces)
The steps and any description are KEGG's general ones. This genome's genes are matched to them by orthology.
Class: Pathway map

[beta-Oxidation (module M00087, complete in this genome)]
1) Palmitoyl-CoA => trans-Hexadec-2-enoyl-CoA. Palmitoyl-CoA + FAD <=> trans-Hexadec-2-enoyl-CoA + FADH2 (R01279, EC 1.3.8.7, 1.3.8.8). Catalysed by acyl-CoA dehydrogenase: K1J60_03720, K1J60_35805, K1J60_39055; long-chain-acyl-CoA dehydrogenase: K1J60_28060.
2) trans-Hexadec-2-enoyl-CoA <=> (S)-3-Hydroxyhexadecanoyl-CoA. (S)-3-Hydroxyhexadecanoyl-CoA <=> trans-Hexadec-2-enoyl-CoA + H2O (R04738, EC 4.2.1.17). Catalysed by enoyl-CoA hydratase: K1J60_13585; 3-hydroxyacyl-CoA dehydrogenase / enoyl-CoA hydratase / 3-hydroxybutyryl-CoA epimerase: K1J60_05470.
3) (S)-3-Hydroxyhexadecanoyl-CoA <=> 3-Oxopalmitoyl-CoA. (S)-3-Hydroxyhexadecanoyl-CoA + NAD+ <=> 3-Oxopalmitoyl-CoA + NADH + H+ (R04737, EC 1.1.1.35). Catalysed by 3-hydroxyacyl-CoA dehydrogenase / enoyl-CoA hydratase / 3-hydroxybutyryl-CoA epimerase: K1J60_05470.
4) 3-Oxopalmitoyl-CoA <=> Tetradecanoyl-CoA + Acetyl-CoA. Tetradecanoyl-CoA + Acetyl-CoA <=> CoA + 3-Oxopalmitoyl-CoA (R03991, EC 2.3.1.16). Catalysed by acetyl-CoA acyltransferase: K1J60_31800, K1J60_33590, K1J60_03710, K1J60_10820, K1J60_37865.
5) Tetradecanoyl-CoA => trans-Tetradec-2-enoyl-CoA. Tetradecanoyl-CoA + FAD <=> trans-Tetradec-2-enoyl-CoA + FADH2 (R03990, EC 1.3.8.7, 1.3.8.8). Catalysed by acyl-CoA dehydrogenase: K1J60_03720, K1J60_35805, K1J60_39055; long-chain-acyl-CoA dehydrogenase: K1J60_28060.
6) trans-Tetradec-2-enoyl-CoA <=> (S)-3-Hydroxytetradecanoyl-CoA. (S)-3-Hydroxytetradecanoyl-CoA <=> trans-Tetradec-2-enoyl-CoA + H2O (R04740, EC 4.2.1.17). Catalysed by enoyl-CoA hydratase: K1J60_13585; 3-hydroxyacyl-CoA dehydrogenase / enoyl-CoA hydratase / 3-hydroxybutyryl-CoA epimerase: K1J60_05470.
7) (S)-3-Hydroxytetradecanoyl-CoA <=> 3-Oxotetradecanoyl-CoA. (S)-3-Hydroxytetradecanoyl-CoA + NAD+ <=> 3-Oxotetradecanoyl-CoA + NADH (R04739, EC 1.1.1.35). Catalysed by 3-hydroxyacyl-CoA dehydrogenase / enoyl-CoA hydratase / 3-hydroxybutyryl-CoA epimerase: K1J60_05470.
8) 3-Oxotetradecanoyl-CoA <=> Lauroyl-CoA + Acetyl-CoA. Lauroyl-CoA + Acetyl-CoA <=> CoA + 3-Oxotetradecanoyl-CoA (R03858, EC 2.3.1.16). Catalysed by acetyl-CoA acyltransferase: K1J60_31800, K1J60_33590, K1J60_03710, K1J60_10820, K1J60_37865.
9) Lauroyl-CoA => 2-trans-Dodecenoyl-CoA. Lauroyl-CoA + FAD <=> 2-trans-Dodecenoyl-CoA + FADH2 (R03857, EC 1.3.8.7, 1.3.8.8). Catalysed by acyl-CoA dehydrogenase: K1J60_03720, K1J60_35805, K1J60_39055; long-chain-acyl-CoA dehydrogenase: K1J60_28060.
10) 2-trans-Dodecenoyl-CoA <=> (S)-3-Hydroxydodecanoyl-CoA. (S)-3-Hydroxydodecanoyl-CoA <=> 2-trans-Dodecenoyl-CoA + H2O (R04170, EC 4.2.1.17). Catalysed by enoyl-CoA hydratase: K1J60_13585; 3-hydroxyacyl-CoA dehydrogenase / enoyl-CoA hydratase / 3-hydroxybutyryl-CoA epimerase: K1J60_05470.
11) (S)-3-Hydroxydodecanoyl-CoA <=> 3-Oxododecanoyl-CoA. (S)-3-Hydroxydodecanoyl-CoA + NAD+ <=> 3-Oxododecanoyl-CoA + NADH + H+ (R04741, EC 1.1.1.35). Catalysed by 3-hydroxyacyl-CoA dehydrogenase / enoyl-CoA hydratase / 3-hydroxybutyryl-CoA epimerase: K1J60_05470.
12) 3-Oxododecanoyl-CoA <=> Decanoyl-CoA + Acetyl-CoA. Decanoyl-CoA + Acetyl-CoA <=> CoA + 3-Oxododecanoyl-CoA (R04742, EC 2.3.1.16). Catalysed by acetyl-CoA acyltransferase: K1J60_31800, K1J60_33590, K1J60_03710, K1J60_10820, K1J60_37865.
13) Decanoyl-CoA => trans-Dec-2-enoyl-CoA. Decanoyl-CoA + FAD <=> trans-Dec-2-enoyl-CoA + FADH2 (R04754, EC 1.3.8.7, 1.3.8.8). Catalysed by acyl-CoA dehydrogenase: K1J60_03720, K1J60_35805, K1J60_39055; long-chain-acyl-CoA dehydrogenase: K1J60_28060.
14) trans-Dec-2-enoyl-CoA <=> (S)-Hydroxydecanoyl-CoA. (S)-Hydroxydecanoyl-CoA <=> trans-Dec-2-enoyl-CoA + H2O (R04744, EC 4.2.1.17). Catalysed by enoyl-CoA hydratase: K1J60_13585; 3-hydroxyacyl-CoA dehydrogenase / enoyl-CoA hydratase / 3-hydroxybutyryl-CoA epimerase: K1J60_05470.
15) (S)-Hydroxydecanoyl-CoA <=> 3-Oxodecanoyl-CoA. Reaction R04743. No gene is listed for this step.
16) 3-Oxodecanoyl-CoA <=> Octanoyl-CoA + Acetyl-CoA. Octanoyl-CoA + Acetyl-CoA <=> CoA + 3-Oxodecanoyl-CoA (R03778, EC 2.3.1.16). Catalysed by acetyl-CoA acyltransferase: K1J60_31800, K1J60_33590, K1J60_03710, K1J60_10820, K1J60_37865.
17) Octanoyl-CoA => trans-Oct-2-enoyl-CoA. Octanoyl-CoA + FAD <=> trans-Oct-2-enoyl-CoA + FADH2 (R03777, EC 1.3.8.7, 1.3.8.8). Catalysed by acyl-CoA dehydrogenase: K1J60_03720, K1J60_35805, K1J60_39055; long-chain-acyl-CoA dehydrogenase: K1J60_28060.
18) trans-Oct-2-enoyl-CoA <=> (S)-3-Hydroxyoctanoyl-CoA. (S)-3-Hydroxyoctanoyl-CoA <=> trans-Oct-2-enoyl-CoA + H2O (R04746, EC 4.2.1.17). Catalysed by enoyl-CoA hydratase: K1J60_13585; 3-hydroxyacyl-CoA dehydrogenase / enoyl-CoA hydratase / 3-hydroxybutyryl-CoA epimerase: K1J60_05470.
19) (S)-3-Hydroxyoctanoyl-CoA <=> 3-Oxooctanoyl-CoA. (S)-3-Hydroxyoctanoyl-CoA + NAD+ <=> 3-Oxooctanoyl-CoA + NADH + H+ (R04745, EC 1.1.1.35). Catalysed by 3-hydroxyacyl-CoA dehydrogenase / enoyl-CoA hydratase / 3-hydroxybutyryl-CoA epimerase: K1J60_05470.
20) 3-Oxooctanoyl-CoA <=> Hexanoyl-CoA + Acetyl-CoA. Hexanoyl-CoA + Acetyl-CoA <=> CoA + 3-Oxooctanoyl-CoA (R04747, EC 2.3.1.16). Catalysed by acetyl-CoA acyltransferase: K1J60_31800, K1J60_33590, K1J60_03710, K1J60_10820, K1J60_37865.
21) Hexanoyl-CoA => trans-Hex-2-enoyl-CoA. Hexanoyl-CoA + FAD <=> trans-Hex-2-enoyl-CoA + FADH2 (R04751, EC 1.3.8.7, 1.3.8.8). Catalysed by acyl-CoA dehydrogenase: K1J60_03720, K1J60_35805, K1J60_39055; long-chain-acyl-CoA dehydrogenase: K1J60_28060.
22) trans-Hex-2-enoyl-CoA <=> (S)-Hydroxyhexanoyl-CoA. (S)-Hydroxyhexanoyl-CoA <=> trans-Hex-2-enoyl-CoA + H2O (R04749, EC 4.2.1.17). Catalysed by enoyl-CoA hydratase: K1J60_13585; 3-hydroxyacyl-CoA dehydrogenase / enoyl-CoA hydratase / 3-hydroxybutyryl-CoA epimerase: K1J60_05470.
23) (S)-Hydroxyhexanoyl-CoA <=> 3-Oxohexanoyl-CoA. (S)-Hydroxyhexanoyl-CoA + NAD+ <=> 3-Oxohexanoyl-CoA + NADH + H+ (R04748, EC 1.1.1.35). Catalysed by 3-hydroxyacyl-CoA dehydrogenase / enoyl-CoA hydratase / 3-hydroxybutyryl-CoA epimerase: K1J60_05470.
24) 3-Oxohexanoyl-CoA <=> Butanoyl-CoA + Acetyl-CoA. Acetyl-CoA + Butanoyl-CoA <=> CoA + 3-Oxohexanoyl-CoA (R01177, EC 2.3.1.16, 2.3.1.9). Catalysed by acetyl-CoA C-acetyltransferase: K1J60_05475, K1J60_08905, K1J60_13900, K1J60_26295, K1J60_31800, K1J60_33590, K1J60_38900, K1J60_39335, K1J60_42685; acetyl-CoA acyltransferase: K1J60_31800, K1J60_33590, K1J60_03710, K1J60_10820, K1J60_37865.
25) Butanoyl-CoA <=> Crotonoyl-CoA. Butanoyl-CoA + FAD <=> FADH2 + Crotonoyl-CoA (R01175, EC 1.3.8.7). Catalysed by acyl-CoA dehydrogenase: K1J60_03720, K1J60_35805, K1J60_39055.
26) Crotonoyl-CoA <=> (S)-3-Hydroxybutanoyl-CoA. (S)-3-Hydroxybutanoyl-CoA <=> Crotonoyl-CoA + H2O (R03026, EC 4.2.1.17). Catalysed by enoyl-CoA hydratase: K1J60_13585; 3-hydroxyacyl-CoA dehydrogenase / enoyl-CoA hydratase / 3-hydroxybutyryl-CoA epimerase: K1J60_05470.
27) (S)-3-Hydroxybutanoyl-CoA <=> Acetoacetyl-CoA. (S)-3-Hydroxybutanoyl-CoA + NAD+ <=> Acetoacetyl-CoA + NADH + H+ (R01975, EC 1.1.1.35). Catalysed by 3-hydroxyacyl-CoA dehydrogenase / enoyl-CoA hydratase / 3-hydroxybutyryl-CoA epimerase: K1J60_05470.
28) Acetoacetyl-CoA <=> Acetyl-CoA. 2 Acetyl-CoA <=> CoA + Acetoacetyl-CoA (R00238, EC 2.3.1.16, 2.3.1.9). Catalysed by acetyl-CoA C-acetyltransferase: K1J60_05475, K1J60_08905, K1J60_13900, K1J60_26295, K1J60_31800, K1J60_33590, K1J60_38900, K1J60_39335, K1J60_42685; acetyl-CoA acyltransferase: K1J60_31800, K1J60_33590, K1J60_03710, K1J60_10820, K1J60_37865.

[Fatty acid biosynthesis, initiation (module M00082, partly present)]
1) Acetyl-CoA => Malonyl-CoA. ATP + Acetyl-CoA + HCO3- <=> ADP + Orthophosphate + Malonyl-CoA (R00742, EC 6.4.1.2). Catalysed by acetyl-CoA/propionyl-CoA/long-chain acyl-CoA carboxylase, biotin carboxylase, biotin carboxyl carrier protein: K1J60_16075.
2) Malonyl-CoA => Malonyl-[acyl-carrier protein]. Malonyl-CoA + Acyl-carrier protein <=> CoA + Malonyl-[acyl-carrier protein] (R01626, EC 2.3.1.39). Catalysed by [acyl-carrier-protein] S-malonyltransferase: K1J60_31430, K1J60_38655.
3) From the substrate of step 1: Acetyl-CoA => Acetyl-[acyl-carrier protein]. Reaction R01624. No gene is listed for this step.
4) Acetyl-[acyl-carrier protein] + Malonyl-[acyl-carrier protein] => Acetoacetyl-[acp]. Acetyl-[acyl-carrier protein] + Malonyl-[acyl-carrier protein] <=> Acetoacetyl-[acp] + CO2 + Acyl-carrier protein (R04355, EC 2.3.1.179). Catalysed by 3-oxoacyl-[acyl-carrier-protein] synthase II: K1J60_14235, fabF (K1J60_31415), K1J60_34210.
- Alternative to steps 3-4: Acetyl-CoA + Malonyl-[acyl-carrier protein] => Acetoacetyl-[acp]. Acetyl-CoA + Malonyl-[acyl-carrier protein] <=> Acetoacetyl-[acp] + CoA + CO2 (R10707, EC 2.3.1.180). Catalysed by 3-oxoacyl-[acyl-carrier-protein] synthase III: K1J60_07235, K1J60_31425.

[Further reactions]
- Acetoacetyl-[acp] => (3R)-3-Hydroxybutanoyl-[acyl-carrier protein]. (3R)-3-Hydroxybutanoyl-[acyl-carrier protein] + NADP+ <=> Acetoacetyl-[acp] + NADPH + H+ (R04533, EC 1.1.1.100). Catalysed by 3-oxoacyl-[acyl-carrier protein] reductase: K1J60_08750, K1J60_08785, K1J60_08885, K1J60_12035, fabG (K1J60_34170), K1J60_34935, fabG (K1J60_35070), fabG (K1J60_37740), K1J60_39345, K1J60_44765.
- Butyryl-[acp] + Malonyl-[acyl-carrier protein] => 3-Oxohexanoyl-[acp]. Butyryl-[acp] + Malonyl-[acyl-carrier protein] <=> 3-Oxohexanoyl-[acp] + CO2 + Acyl-carrier protein (R04952, EC 2.3.1.179). Catalysed by 3-oxoacyl-[acyl-carrier-protein] synthase II: K1J60_14235, fabF, K1J60_34210.
- 3-Oxohexanoyl-[acp] => (3R)-3-Hydroxyhexanoyl-[acyl-carrier protein]. (3R)-3-Hydroxyhexanoyl-[acyl-carrier protein] + NADP+ <=> 3-Oxohexanoyl-[acp] + NADPH + H+ (R04953, EC 1.1.1.100). Catalysed by 3-oxoacyl-[acyl-carrier protein] reductase: K1J60_08750, K1J60_08785, K1J60_08885, K1J60_12035, fabG, K1J60_34935, K1J60_39345, K1J60_44765.
- Hexanoyl-[acp] + Malonyl-[acyl-carrier protein] => 3-Oxooctanoyl-[acp]. Hexanoyl-[acp] + Malonyl-[acyl-carrier protein] <=> 3-Oxooctanoyl-[acp] + CO2 + Acyl-carrier protein (R04957, EC 2.3.1.179). Catalysed by 3-oxoacyl-[acyl-carrier-protein] synthase II: K1J60_14235, fabF, K1J60_34210.
- 3-Oxooctanoyl-[acp] => (3R)-3-Hydroxyoctanoyl-[acyl-carrier protein]. (3R)-3-Hydroxyoctanoyl-[acyl-carrier protein] + NADP+ <=> 3-Oxooctanoyl-[acp] + NADPH + H+ (R04536, EC 1.1.1.100). Catalysed by 3-oxoacyl-[acyl-carrier protein] reductase: K1J60_08750, K1J60_08785, K1J60_08885, K1J60_12035, fabG, K1J60_34935, K1J60_39345, K1J60_44765.
- Octanoyl-[acp] + Malonyl-[acyl-carrier protein] => 3-Oxodecanoyl-[acp]. Octanoyl-[acp] + Malonyl-[acyl-carrier protein] <=> 3-Oxodecanoyl-[acp] + CO2 + Acyl-carrier protein (R04960, EC 2.3.1.179). Catalysed by 3-oxoacyl-[acyl-carrier-protein] synthase II: K1J60_14235, fabF, K1J60_34210.
- 3-Oxodecanoyl-[acp] => (3R)-3-Hydroxydecanoyl-[acyl-carrier protein]. (3R)-3-Hydroxydecanoyl-[acyl-carrier protein] + NADP+ <=> 3-Oxodecanoyl-[acp] + NADPH (R04534, EC 1.1.1.100). Catalysed by 3-oxoacyl-[acyl-carrier protein] reductase: K1J60_08750, K1J60_08785, K1J60_08885, K1J60_12035, fabG, K1J60_34935, K1J60_39345, K1J60_44765.
- Decanoyl-[acp] + Malonyl-[acyl-carrier protein] => 3-Oxododecanoyl-[acp]. Decanoyl-[acp] + Malonyl-[acyl-carrier protein] <=> 3-Oxododecanoyl-[acp] + CO2 + Acyl-carrier protein (R04963, EC 2.3.1.179). Catalysed by 3-oxoacyl-[acyl-carrier-protein] synthase II: K1J60_14235, fabF, K1J60_34210.
- 3-Oxododecanoyl-[acp] => (3R)-3-Hydroxydodecanoyl-[acyl-carrier protein]. (3R)-3-Hydroxydodecanoyl-[acyl-carrier protein] + NADP+ <=> 3-Oxododecanoyl-[acp] + NADPH + H+ (R04964, EC 1.1.1.100). Catalysed by 3-oxoacyl-[acyl-carrier protein] reductase: K1J60_08750, K1J60_08785, K1J60_08885, K1J60_12035, fabG, K1J60_34935, K1J60_39345, K1J60_44765.
- Dodecanoyl-[acyl-carrier protein] + Malonyl-[acyl-carrier protein] => 3-Oxotetradecanoyl-[acp]. Dodecanoyl-[acyl-carrier protein] + Malonyl-[acyl-carrier protein] <=> 3-Oxotetradecanoyl-[acp] + CO2 + Acyl-carrier protein (R04726, EC 2.3.1.179). Catalysed by 3-oxoacyl-[acyl-carrier-protein] synthase II: K1J60_14235, fabF, K1J60_34210.
- 3-Oxotetradecanoyl-[acp] => (3R)-3-Hydroxytetradecanoyl-[acyl-carrier protein]. (3R)-3-Hydroxytetradecanoyl-[acyl-carrier protein] + NADP+ <=> 3-Oxotetradecanoyl-[acp] + NADPH + H+ (R04566, EC 1.1.1.100). Catalysed by 3-oxoacyl-[acyl-carrier protein] reductase: K1J60_08750, K1J60_08785, K1J60_08885, K1J60_12035, fabG, K1J60_34935, K1J60_39345, K1J60_44765.
- Tetradecanoyl-[acp] + Malonyl-[acyl-carrier protein] => 3-Oxohexadecanoyl-[acp]. Tetradecanoyl-[acp] + Malonyl-[acyl-carrier protein] <=> 3-Oxohexadecanoyl-[acp] + CO2 + Acyl-carrier protein (R04968, EC 2.3.1.179). Catalysed by 3-oxoacyl-[acyl-carrier-protein] synthase II: K1J60_14235, fabF, K1J60_34210.
- 3-Oxohexadecanoyl-[acp] => (3R)-3-Hydroxypalmitoyl-[acyl-carrier protein]. (3R)-3-Hydroxypalmitoyl-[acyl-carrier protein] + NADP+ <=> 3-Oxohexadecanoyl-[acp] + NADPH + H+ (R04543, EC 1.1.1.100). Catalysed by 3-oxoacyl-[acyl-carrier protein] reductase: K1J60_08750, K1J60_08785, K1J60_08885, K1J60_12035, fabG, K1J60_34935, K1J60_39345, K1J60_44765.
- Hexadecanoic acid => Palmitoyl-CoA. ATP + Hexadecanoic acid + CoA <=> AMP + Palmitoyl-CoA + Diphosphate (R01280, EC 6.2.1.3). Catalysed by long-chain-fatty-acid---CoA ligase: K1J60_01750, K1J60_01990, K1J60_07315, K1J60_08695, K1J60_17955, K1J60_28555, K1J60_29420, K1J60_33000, K1J60_38910, K1J60_42400, K1J60_42645.
- Hexadecanoyl-[acp] => 3-Oxostearoyl-[acp]. Hexadecanoyl-[acp] + Malonyl-[acyl-carrier protein] <=> 3-Oxostearoyl-[acp] + Acyl-carrier protein + CO2 (R07762, EC 2.3.1.179). Catalysed by 3-oxoacyl-[acyl-carrier-protein] synthase II: K1J60_14235, fabF, K1J60_34210.
- 3-Oxostearoyl-[acp] => (3R)-3-Hydroxyoctadecanoyl-[acyl-carrier protein]. 3-Oxostearoyl-[acp] + NADPH + H+ <=> (3R)-3-Hydroxyoctadecanoyl-[acyl-carrier protein] + NADP+ (R07763, EC 1.1.1.100). Catalysed by 3-oxoacyl-[acyl-carrier protein] reductase: K1J60_08750, K1J60_08785, K1J60_08885, K1J60_12035, fabG, K1J60_34935, K1J60_39345, K1J60_44765.
- Links Octadecanoyl-[acyl-carrier protein] and Oleoyl-[acyl-carrier protein]. Octadecanoyl-[acyl-carrier protein] + 2 Reduced ferredoxin + Oxygen + 2 H+ <=> Oleoyl-[acyl-carrier protein] + 2 Oxidized ferredoxin + 2 H2O (R03370, EC 1.14.19.2). Catalysed by acyl-[acyl-carrier protein] desaturase: K1J60_05530.
- Links Stearoyl-CoA and Oleoyl-CoA. Stearoyl-CoA + 2 Ferrocytochrome b5 + Oxygen + 2 H+ <=> Oleoyl-CoA + 2 Ferricytochrome b5 + 2 H2O (R02222, EC 1.14.19.1). Catalysed by stearoyl-CoA desaturase (Delta-9 desaturase): K1J60_26045.
- Links Stearoyl-CoA and Oleoyl-CoA. Stearoyl-CoA + NADPH + H+ + Oxygen <=> Oleoyl-CoA + NADP+ + 2 H2O (R12048, EC 1.14.19.-). Catalysed by NADPH-dependent stearoyl-CoA 9-desaturase: K1J60_44275; stearoyl-CoA 9-desaturase NADPH oxidoreductase: K1J60_44280.

[Modules complete in this genome]
- beta-Oxidation, acyl-CoA synthesis (M00086)
- beta-Oxidation (M00087)
